A KEGG organism pathway
Organism: Streptococcus anginosus C238 (Prokaryotes > Bacteria > Bacilli > Streptococcus)
Derived from the reference map by orthology, which does not show that the pathway is active here.

Genes
* eno (SANR_1074): phosphopyruvate hydratase [K01689; EC 4.2.1.11]
* pnpA (SANR_1748): polyribonucleotide nucleotidyltransferase [K00962; EC 2.7.7.8]
* vacB (SANR_0938): exoribonuclease II [K12573; EC 3.1.13.1]
* deaD (SANR_1501): ATP-dependent RNA helicase [K05592; EC 5.6.2.7]
* SANR_0407: hypothetical protein [K18682; EC 3.1.-.-]
* SANR_1893: metallo-beta-lactamase superfamily protein 1 [K12574; EC 3.1.-.-]
* SANR_0715: hypothetical protein [K12574; EC 3.1.-.-]
* pfkA (SANR_0830): 6-phosphofructokinase [K00850; EC 2.7.1.11]
* dnaK (SANR_1694): heat shock protein 70/molecular chaperone DnaK [K04043]
* groL (SANR_0269): 60 kDa chaperonin [K04077; EC 5.6.1.7]

This pathway is RNA degradation - Streptococcus anginosus C238.
KEGG pathway sanc03018
Class: Genetic Information Processing > Folding, sorting and degradation
